Beta-alanine metabolism in Escherichia coli 2875000
Subsystem of AGORA2 Escherichia coli 2875000, a genome-scale metabolic model of Escherichia coli 2875000, version 2.01. It holds 8 reactions and 20 genes.

reaction | equation | compartment | EC | gene rule | PMID
Aminobutyraldehyde Dehydrogenase | 4-Aminobutanal + Water + Nicotinamide adenine dinucleotide → 4-Aminobutanoate + 2 proton + Nicotinamide adenine dinucleotide - reduced | cytosol | 1.2.1.-, 1.2.1.19, 1.2.1.3 | (WP_001075711.1 or WP_000153502.1 or WP_000115948.1 or WP_000183978.1) or EC2875000_RS13805 or (EC2875000_RS04975 or WP_000799956.1 or WP_001289162.1) or EC2875000_RS15475 | -
4-Aminobutyraldehyde:nad[c]+ oxidoreductase | 4-Aminobutanal + Water + Nicotinamide adenine dinucleotide phosphate ⇌ 4-Aminobutanoate + 2 proton + Nicotinamide adenine dinucleotide phosphate - reduced | cytosol | 1.2.1.3 | WP_001075711.1 or WP_000153502.1 or WP_000115948.1 or WP_000183978.1 | -
Aspartate 1-Decarboxylase | L-aspartate + proton → beta-alanine + Carbon dioxide | cytosol | 4.1.1.11, 4.1.1.15 | 1116035.3.313.peg | -
beta-Alanyl-N(pai)-methyl-L-histidine hydrolase | Anserine + Water ⇌ 3-Methylhistidine + beta-alanine | cytosol | - | WP_000444561.1 | -
N-(D-1-carboxyethyl)-beta-alanine:NAD+ oxidoreductase(beta-alanine-forming) | beta-Alanopine + Water + Nicotinamide adenine dinucleotide ⇌ beta-alanine + proton + Nicotinamide adenine dinucleotide - reduced + Pyruvate | cytosol | - | EC2875000_RS26765 or EC2875000_RS22215 or WP_000624375.1 or EC2875000_RS23045 | -
N-Acetyl-beta-alanine amidohydrolase | Water + N-Acetyl-beta-alanine ⇌ Acetate + beta-alanine | cytosol | - | EC2875000_RS19280 or WP_000271155.1 or WP_001324786.1 | -
beta-Alanyl-CoA cmmonia-lyase | beta-Alanyl-CoA ⇌ proton + Ammonium + acryloyl-CoA(4-) | cytosol | - | WP_001230081.1 or EC2875000_RS02295 | -
Beta-Aminopropion Aldehyde:NAD+ Oxidoreductase | beta-Aminopropion aldehyde + Water + Nicotinamide adenine dinucleotide → beta-alanine + 2 proton + Nicotinamide adenine dinucleotide - reduced | cytosol | - | (WP_000115948.1 or WP_000153502.1 or WP_000183978.1 or WP_001075711.1) or EC2875000_RS15475 | -

Genes: WP_001075711.1, WP_000153502.1, WP_000115948.1, WP_000183978.1, EC2875000_RS13805, EC2875000_RS04975, WP_000799956.1, WP_001289162.1, EC2875000_RS15475, 1116035.3.313.peg, WP_001230081.1, EC2875000_RS02295, WP_000444561.1, EC2875000_RS26765, EC2875000_RS22215, WP_000624375.1, EC2875000_RS23045, EC2875000_RS19280, WP_000271155.1, WP_001324786.1